A KEGG organism pathway
Organism: Klebsiella pneumoniae subsp. pneumoniae KPNIH10 (Prokaryotes > Bacteria > Enterobacteria > Klebsiella)
The steps and any description are KEGG's general ones. This genome's genes are matched to them by orthology.

Reaction sequence 1:
Step 1: D-Glyceraldehyde 3-phosphate + Pyruvate <=> 1-Deoxy-D-xylulose 5-phosphate. Pyruvate + D-Glyceraldehyde 3-phosphate <=> 1-Deoxy-D-xylulose 5-phosphate + CO2 (R05636, EC 2.2.1.7). Catalysed by 1-deoxy-D-xylulose-5-phosphate synthase: KPNIH10_05575.
Step 2: 1-Deoxy-D-xylulose 5-phosphate => 2-C-Methyl-D-erythritol 4-phosphate. 2-C-Methyl-D-erythritol 4-phosphate + NADP+ <=> 1-Deoxy-D-xylulose 5-phosphate + NADPH + H+ (R05688, EC 1.1.1.267). Catalysed by 1-deoxy-D-xylulose-5-phosphate reductoisomerase: KPNIH10_04580.
Step 3: 2-C-Methyl-D-erythritol 4-phosphate => 4-(Cytidine 5'-diphospho)-2-C-methyl-D-erythritol. 2-C-Methyl-D-erythritol 4-phosphate + CTP <=> 4-(Cytidine 5'-diphospho)-2-C-methyl-D-erythritol + Diphosphate (R05633, EC 2.7.7.60). Catalysed by 2-C-methyl-D-erythritol 4-phosphate cytidylyltransferase: KPNIH10_20840.
Step 4: 4-(Cytidine 5'-diphospho)-2-C-methyl-D-erythritol => 2-Phospho-4-(cytidine 5'-diphospho)-2-C-methyl-D-erythritol. 4-(Cytidine 5'-diphospho)-2-C-methyl-D-erythritol + ATP <=> 2-Phospho-4-(cytidine 5'-diphospho)-2-C-methyl-D-erythritol + ADP (R05634, EC 2.7.1.148). Catalysed by 4-diphosphocytidyl-2-C-methyl-D-erythritol kinase: KPNIH10_15920.
Step 5: 2-Phospho-4-(cytidine 5'-diphospho)-2-C-methyl-D-erythritol => 2-C-Methyl-D-erythritol 2,4-cyclodiphosphate. 2-Phospho-4-(cytidine 5'-diphospho)-2-C-methyl-D-erythritol <=> 2-C-Methyl-D-erythritol 2,4-cyclodiphosphate + CMP (R05637, EC 4.6.1.12). Catalysed by 2-C-methyl-D-erythritol 2,4-cyclodiphosphate synthase: ispF (KPNIH10_20835).
Step 6: 2-C-Methyl-D-erythritol 2,4-cyclodiphosphate => 1-Hydroxy-2-methyl-2-butenyl 4-diphosphate. 2-C-Methyl-D-erythritol 2,4-cyclodiphosphate + 2 Reduced ferredoxin <=> 1-Hydroxy-2-methyl-2-butenyl 4-diphosphate + H2O + 2 Oxidized ferredoxin (R08689, EC 1.17.7.1). Catalysed by (E)-4-hydroxy-3-methylbut-2-enyl-diphosphate synthase: KPNIH10_19390. Alternatively: 1-Hydroxy-2-methyl-2-butenyl 4-diphosphate + H2O + Oxidized flavodoxin <=> 2-C-Methyl-D-erythritol 2,4-cyclodiphosphate + Reduced flavodoxin (R10859, EC 1.17.7.3). Catalysed by (E)-4-hydroxy-3-methylbut-2-enyl-diphosphate synthase: KPNIH10_19390.
Step 7: 1-Hydroxy-2-methyl-2-butenyl 4-diphosphate => Isopentenyl diphosphate. 1-Hydroxy-2-methyl-2-butenyl 4-diphosphate + 2 Reduced ferredoxin + 2 H+ <=> Isopentenyl diphosphate + 2 Oxidized ferredoxin + H2O (R05884, EC 1.17.7.4). Catalysed by 4-hydroxy-3-methylbut-2-en-1-yl diphosphate reductase: ispH (KPNIH10_03730).
Step 8: Isopentenyl diphosphate <=> Dimethylallyl diphosphate (R01123, EC 5.3.3.2). Catalysed by isopentenyl-diphosphate Delta-isomerase: KPNIH10_21840.

Reaction sequence 2 (genes listed for only part of it):
Step 1: Dimethylallyl diphosphate + Isopentenyl diphosphate => Geranyl diphosphate. Dimethylallyl diphosphate + Isopentenyl diphosphate <=> Diphosphate + Geranyl diphosphate (R01658, EC 2.5.1.1). Catalysed by farnesyl diphosphate synthase: KPNIH10_05580.
Step 2: Geranyl diphosphate + Isopentenyl diphosphate => trans,trans-Farnesyl diphosphate. Geranyl diphosphate + Isopentenyl diphosphate <=> Diphosphate + trans,trans-Farnesyl diphosphate (R02003, EC 2.5.1.10). Catalysed by farnesyl diphosphate synthase: KPNIH10_05580.
Step 3: trans,trans-Farnesyl diphosphate + Isopentenyl diphosphate => Geranylgeranyl diphosphate. Reaction R02061. No gene is listed for this step.

Further reactions:
- Acetyl-CoA <=> Acetoacetyl-CoA. 2 Acetyl-CoA <=> CoA + Acetoacetyl-CoA (R00238, EC 2.3.1.9). Catalysed by acetyl-CoA C-acetyltransferase: KPNIH10_13100, KPNIH10_14980, KPNIH10_21590.
- trans-Anhydromevalonate 5-phosphate => Isopentenyl phosphate. trans-Anhydromevalonate 5-phosphate <=> Isopentenyl phosphate + CO2 (R12895, EC 4.1.1.126). Catalysed by flavin prenyltransferase: KPNIH10_18390, KPNIH10_20785.
- 1-Hydroxy-2-methyl-2-butenyl 4-diphosphate => Dimethylallyl diphosphate. Dimethylallyl diphosphate + 2 Oxidized ferredoxin + H2O <=> 1-Hydroxy-2-methyl-2-butenyl 4-diphosphate + 2 Reduced ferredoxin + 2 H+ (R08210, EC 1.17.7.4). Catalysed by 4-hydroxy-3-methylbut-2-en-1-yl diphosphate reductase: ispH.
- trans,trans-Farnesyl diphosphate => di-trans,poly-cis-Undecaprenyl diphosphate. trans,trans-Farnesyl diphosphate + 8 Isopentenyl diphosphate <=> di-trans,poly-cis-Undecaprenyl diphosphate + 8 Diphosphate (R06447, EC 2.5.1.31). Catalysed by undecaprenyl diphosphate synthase: KPNIH10_04585.
- trans,trans-Farnesyl diphosphate => all-trans-Octaprenyl diphosphate. trans,trans-Farnesyl diphosphate + 5 Isopentenyl diphosphate <=> all-trans-Octaprenyl diphosphate + 5 Diphosphate (R09248, EC 2.5.1.90). Catalysed by octaprenyl-diphosphate synthase: KPNIH10_23570.

Compounds on the reference map, across all species:
Pyruvate; Acetyl-CoA; D-Glyceraldehyde 3-phosphate; Isopentenyl diphosphate; Dimethylallyl diphosphate; Acetoacetyl-CoA; Geranyl diphosphate; Geranylgeranyl diphosphate; (S)-3-Hydroxy-3-methylglutaryl-CoA; (R)-Mevalonate; trans,trans-Farnesyl diphosphate; (R)-5-Phosphomevalonate; (2E,6E)-Farnesol; (R)-5-Diphosphomevalonate; all-trans-Hexaprenyl diphosphate; cis-1,4-Polyisoprene; 2-trans,6-trans-Farnesal; all-trans-Nonaprenyl diphosphate; all-trans-Octaprenyl diphosphate; all-trans-Heptaprenyl diphosphate; Protein C-terminal S-farnesyl-L-cysteine; di-trans,poly-cis-Undecaprenyl diphosphate; Protein C-terminal S-farnesyl-L-cysteine methyl ester; Phytyl diphosphate; ditrans,polycis-Polyprenyl diphosphate; Polyprenol; 2-C-Methyl-D-erythritol 4-phosphate; 4-(Cytidine 5'-diphospho)-2-C-methyl-D-erythritol; 2-Phospho-4-(cytidine 5'-diphospho)-2-C-methyl-D-erythritol; 1-Deoxy-D-xylulose 5-phosphate; 2-C-Methyl-D-erythritol 2,4-cyclodiphosphate; 1-Hydroxy-2-methyl-2-butenyl 4-diphosphate; Isoprene; 2-cis,6-trans-Farnesyl diphosphate; all-trans-Decaprenyl diphosphate; trans,octacis-Decaprenyl diphosphate; Farnesylcysteine; 2-cis,6-cis-Farnesyl diphosphate; tritrans,heptacis-Undecaprenyl diphosphate; trans,polycis-Polyprenyl diphosphate; S-Farnesyl protein; trans,trans-Farnesyl phosphate; Isopentenyl phosphate; (R)-Mevalonate 3-phosphate; (R)-Mevalonate 3,5-bisphosphate; trans-Anhydromevalonate 5-phosphate

This pathway is Terpenoid backbone biosynthesis - Klebsiella pneumoniae subsp. pneumoniae KPNIH10.
KEGG pathway kpc00900
Class: Metabolism > Metabolism of terpenoids and polyketides

Terpenoids, also known as isoprenoids, are a large class of natural products consisting of isoprene (C5) units. There are two biosynthetic pathways, the mevalonate pathway and the non-mevalonate pathway or the MEP/DOXP pathway, for the terpenoid building blocks: isopentenyl diphosphate (IPP) and dimethylallyl diphosphate (DMAPP). The action of prenyltransferases then generates higher-order building blocks: geranyl diphosphate (GPP), farsenyl diphosphate (FPP), and geranylgeranyl diphosphate (GGPP), which are the precursors of monoterpenoids (C10), sesquiterpenoids (C15), and diterpenoids (C20), respectively. Condensation of these building blocks gives rise to the precursors of sterols (C30) and carotenoids (C40). The MEP/DOXP pathway is absent in higher animals and fungi, but in green plants the MEP/DOXP and mevalonate pathways co-exist in separate cellular compartments. The MEP/DOXP pathway, operating in the plastids, is responsible for the formation of essential oil monoterpenes and linalyl acetate, some sesquiterpenes, diterpenes, and carotenoids and phytol. The mevalonate pathway, operating in the cytosol, gives rise to triterpenes, sterols, and most sesquiterpenes.

Modules complete in this genome:
- C10-C20 isoprenoid biosynthesis, bacteria (M00364)
- C5 isoprenoid biosynthesis, non-mevalonate pathway (M00096)

Related pathways:
- Glycolysis / Gluconeogenesis; Ubiquinone and other terpenoid-quinone biosynthesis; Cysteine and methionine metabolism
